One subsystem of AGORA2 Bacteroides fragilis HMW 615, a genome-scale metabolic model of Bacteroides fragilis HMW 615, version 2.01: 46 reactions and 38 genes.

1. D-alanine-polyphosphoribitol ligase
   45 D-alanine + 45 ATP + Prenol-45n teichoic acid -> 45 AMP + 45 H2O + 45 Diphosphate + Prenol-45n teichoic acid-alanine substituted  (cytosol)
   Genes: unknown genes and HMPREF1204_RS11975 and unknown gene
   MetaNetX MNXR28649

2. R07384
   CMP + 2 H+ + Plasmenylethanolamine <-> 1-Alkenyl-2-acylglycerol + CDP-ethanolamine(1-)  (cytosol)
   Genes: WP_005784008.1 or HMPREF1204_RS17185
   MetaNetX MNXR17268

3. Ethanolamine ammonia-lyase, EC 4.3.1.7
   Ethanolamine -> Acetaldehyde + Ammonium  (cytosol)
   Genes: HMPREF1204_RS13995 or WP_005791759.1
   Rhea 15316; KEGG R00749; MetaNetX MNXR97968

4. Ethanolamine phosphorylase, EC 4.99.1.-
   Ethanolamine + phosphate -> (2-Aminoethyl)phosphonate + Hydrogen peroxide  (cytosol)
   Genes: HMPREF1204_RS08755
   MetaNetX MNXR15609

5. glucosamine-1-phosphate N-acetyltransferase, EC 2.3.1.157
   Acetyl-CoA + D-Glucosamine 1-phosphate -> N-Acetyl-D-glucosamine 1-phosphate + CoA + H+  (cytosol)
   Genes: 1073387.4.2519_5_4.peg
   MetaNetX MNXR2417

6. glutamine synthetase (uaaAgld), EC 6.3.1.2
   ATP + Ammonium + Undecaprenyl-diphospho-N-acetylmuramoyl-(N-acetylglucosamine)-L-alanyl-D-glutamyl-L-lysyl-D-alanyl-D-alanine -> ADP + H+ + phosphate + Undecaprenyl-diphospho-N-acetylmuramoyl-(N-acetylglucosamine)-L-alanyl-D-glutaminyl-L-lysyl-D-alanyl-D-alanine  (cytosol)
   Genes: HMPREF1204_RS07905
   MetaNetX MNXR83019

7. dTDP-4-oxo-2,6-dideoxy-D-glucose 3,5-epimerase
   dTDP-4-oxo-2,6-dideoxy-D-glucose <-> dTDP-4-oxo-2,6-dideoxy-L-mannose  (cytosol)
   Genes: HMPREF1204_RS12700 or HMPREF1204_RS03925

8. dTDP-4-oxo-2,6-dideoxy-L-glucose epimerase
   dTDP-4-oxo-2,6-dideoxy-alpha-D-glucose <-> dTDP-4-oxo-2,6-dideoxy-L-glucose  (cytosol)
   Genes: HMPREF1204_RS03925 or HMPREF1204_RS12700

9. phosphoglucosamine mutase, EC 5.4.2.10
   D-Glucosamine 1-phosphate <-> D-Glucosamine 6-phosphate  (cytosol)
   Genes: 1073387.4.4239_3.peg
   MetaNetX MNXR4183

10. Polyglycerol-phosphate alpha-glucosyltransferase
   Prenol-45n teichoic acid + 45 UDPglucose <-> 45 H+ + Prenol-45n teichoic acid-glucose substituted + 45 UDP  (cytosol)
   Genes: HMPREF1204_RS05450
   MetaNetX MNXR80491

11. DTDP-4-Dehydrorhamnose 3, 5-Epimerase, EC 5.1.3.13
   dTDP-4-dehydro-6-deoxy-alpha-D-glucose(2-) -> dTDP-4-dehydro-6-deoxy-L-mannose(2-)  (cytosol)
   Genes: HMPREF1204_RS20550 or WP_005817306.1 or WP_005813018.1 or HMPREF1204_RS08120 or WP_005787720.1 or HMPREF1204_RS03340
   MetaNetX MNXR74752

12. Myristoyl-lipoteichoic acid synthesis n=24 linked glucose substituted
   Myristoyllipoteichoic acid (n=24), linked, unsubstituted + 24 UDPglucose <-> 24 H+ + Myristoyllipoteichoic acid (n=24), linked, glucose substituted + 24 UDP  (cytosol)
   Genes: HMPREF1204_RS05450
   MetaNetX MNXR80535

13. Palmitoyl-lipoteichoic acid synthesis n=24 linked glucose substituted
   Palmitoyllipoteichoic acid (n=24), linked, unsubstituted + 24 UDPglucose <-> 24 H+ + Palmitoyllipoteichoic acid (n=24), linked, glucose substituted + 24 UDP  (cytosol)
   Genes: HMPREF1204_RS05450
   MetaNetX MNXR80534

14. Stearoyl-lipoteichoic acsd synthesis n=24 linked glucose substituted
   Stearoyllipoteichoic acid (n=24), linked, unsubstituted + 24 UDPglucose <-> 24 H+ + Stearoyllipoteichoic acid (n=24), linked, glucose substituted + 24 UDP  (cytosol)
   Genes: HMPREF1204_RS05450
   MetaNetX MNXR80536

15. Anteisopentadecanoyl-lipoteichoic acid synthesis n=24 linked glucose substituted
   Anteisopentadecanoyllipoteichoic acid (n=24), linked, unsubstituted + 24 UDPglucose <-> Anteisopentadecanoyllipoteichoic acid (n=24), linked, glucose substituted + 24 H+ + 24 UDP  (cytosol)
   Genes: HMPREF1204_RS05450
   MetaNetX MNXR80541

16. Anteisoheptadecanoyl-lipoteichoic acid synthesis n=24 linked glucose substituted
   Anteisoheptadecanoyllipoteichoic acid (n=24), linked, unsubstituted + 24 UDPglucose <-> Anteisoheptadecanoyllipoteichoic acid (n=24), linked, glucose substituted + 24 H+ + 24 UDP  (cytosol)
   Genes: HMPREF1204_RS05450
   MetaNetX MNXR80538

17. Isotetradecanoyl-lipoteichoic acid synthesis n=24 linked glucose substituted
   Isotetradecanoyllipoteichoic acid (n=24), linked, unsubstituted + 24 UDPglucose <-> 24 H+ + Isotetradecanoyllipoteichoic acid (n=24), linked, glucose substituted + 24 UDP  (cytosol)
   Genes: HMPREF1204_RS05450
   MetaNetX MNXR80539

18. Isopentadecanoyl-lipoteichoic acid synthesis n=24 linked glucose substituted
   Isopentadecanoyllipoteichoic acid (n=24), linked, unsubstituted + 24 UDPglucose <-> 24 H+ + Isopentadecanoyllipoteichoic acid (n=24), linked, glucose substituted + 24 UDP  (cytosol)
   Genes: HMPREF1204_RS05450
   MetaNetX MNXR80540

19. Isohexadecanoyl-lipoteichoic acid synthesis n=24 linked glucose substituted
   Isohexadecanoyllipoteichoic acid (n=24), linked, unsubstituted + 24 UDPglucose <-> 24 H+ + Isohexadecanoyllipoteichoic acid (n=24), linked, glucose substituted + 24 UDP  (cytosol)
   Genes: HMPREF1204_RS05450
   MetaNetX MNXR80542

20. Isoheptadecanoyl-lipoteichoic acid synthesis n=24 linked glucose substituted
   Isoheptadecanoyllipoteichoic acid (n=24), linked, unsubstituted + 24 UDPglucose <-> 24 H+ + Isoheptadecanoyllipoteichoic acid (n=24), linked, glucose substituted + 24 UDP  (cytosol)
   Genes: HMPREF1204_RS05450
   MetaNetX MNXR80537

21. myristoyl-lipoteichoic acid synthesis (n=24), linked, N-acetylglucosamine substituted, EC 2.7.8.-
   Myristoyllipoteichoic acid (n=24), linked, unsubstituted + 24 UDP-N-acetyl-alpha-D-glucosamine(2-) <-> 24 H+ + Myristoyllipoteichoic acid (n=24), linked, N-acetyl-D-glucosamine + 24 UDP  (cytosol)
   Genes: HMPREF1204_RS03255 or HMPREF1204_RS0121750 or HMPREF1204_RS09480
   MetaNetX MNXR67455

22. palmitoyl-lipoteichoic acid synthesis (n=24), linked, N-acetylglucosamine substituted, EC 2.7.8.-
   Palmitoyllipoteichoic acid (n=24), linked, unsubstituted + 24 UDP-N-acetyl-alpha-D-glucosamine(2-) <-> 24 H+ + Palmitoyllipoteichoic acid (n=24), linked, N-acetyl-D-glucosamine + 24 UDP  (cytosol)
   Genes: HMPREF1204_RS03255 or HMPREF1204_RS09480 or HMPREF1204_RS0121750
   MetaNetX MNXR67454

23. stearoyl-lipoteichoic acid synthesis (n=24), linked, N-acetylglucosamine substituted, EC 2.7.8.-
   Stearoyllipoteichoic acid (n=24), linked, unsubstituted + 24 UDP-N-acetyl-alpha-D-glucosamine(2-) <-> 24 H+ + Stearoyllipoteichoic acid (n=24), linked, N-acetyl-D-glucosamine + 24 UDP  (cytosol)
   Genes: HMPREF1204_RS0121750 or HMPREF1204_RS09480 or HMPREF1204_RS03255
   MetaNetX MNXR67456

24. anteisopentadecanoyl-lipoteichoic acid synthesis (n=24), linked, N-acetylglucosamine substituted, EC 2.7.8.-
   Anteisopentadecanoyllipoteichoic acid (n=24), linked, unsubstituted + 24 UDP-N-acetyl-alpha-D-glucosamine(2-) <-> Anteisopentadecanoyllipoteichoic acid (n=24), linked, N-acetyl-D-glucosamine + 24 H+ + 24 UDP  (cytosol)
   Genes: HMPREF1204_RS03255 or HMPREF1204_RS09480 or HMPREF1204_RS0121750
   MetaNetX MNXR67461

25. anteisoheptadecanoyl-lipoteichoic acid synthesis (n=24), linked, N-acetylglucosamine substituted, EC 2.7.8.-
   Anteisoheptadecanoyllipoteichoic acid (n=24), linked, unsubstituted + 24 UDP-N-acetyl-alpha-D-glucosamine(2-) <-> Anteisoheptadecanoyllipoteichoic acid (n=24), linked, N-acetyl-D-glucosamine + 24 H+ + 24 UDP  (cytosol)
   Genes: HMPREF1204_RS03255 or HMPREF1204_RS09480 or HMPREF1204_RS0121750
   MetaNetX MNXR67458

26. isotetradecanoyl-lipoteichoic acid synthesis (n=24), linked, N-acetylglucosamine substituted, EC 2.7.8.-
   Isotetradecanoyllipoteichoic acid (n=24), linked, unsubstituted + 24 UDP-N-acetyl-alpha-D-glucosamine(2-) <-> 24 H+ + Isotetradecanoyllipoteichoic acid (n=24), linked, N-acetyl-D-glucosamine + 24 UDP  (cytosol)
   Genes: HMPREF1204_RS09480 or HMPREF1204_RS0121750 or HMPREF1204_RS03255
   MetaNetX MNXR67459

27. isopentadecanoyl-lipoteichoic acid synthesis (n=24), linked, N-acetylglucosamine substituted, EC 2.7.8.-
   Isopentadecanoyllipoteichoic acid (n=24), linked, unsubstituted + 24 UDP-N-acetyl-alpha-D-glucosamine(2-) <-> 24 H+ + Isopentadecanoyllipoteichoic acid (n=24), linked, N-acetyl-D-glucosamine + 24 UDP  (cytosol)
   Genes: HMPREF1204_RS03255 or HMPREF1204_RS09480 or HMPREF1204_RS0121750
   MetaNetX MNXR67460

28. isohexadecanoyl-lipoteichoic acid synthesis (n=24), linked, N-acetylglucosamine substituted, EC 2.7.8.-
   Isohexadecanoyllipoteichoic acid (n=24), linked, unsubstituted + 24 UDP-N-acetyl-alpha-D-glucosamine(2-) <-> 24 H+ + Isohexadecanoyllipoteichoic acid (n=24), linked, N-acetyl-D-glucosamine + 24 UDP  (cytosol)
   Genes: HMPREF1204_RS09480 or HMPREF1204_RS0121750 or HMPREF1204_RS03255
   MetaNetX MNXR67462

29. isoheptadecanoyl-lipoteichoic acid synthesis (n=24), linked, N-acetylglucosamine substituted, EC 2.7.8.-
   Isoheptadecanoyllipoteichoic acid (n=24), linked, unsubstituted + 24 UDP-N-acetyl-alpha-D-glucosamine(2-) <-> 24 H+ + Isoheptadecanoyllipoteichoic acid (n=24), linked, N-acetyl-D-glucosamine + 24 UDP  (cytosol)
   Genes: HMPREF1204_RS0121750 or HMPREF1204_RS09480 or HMPREF1204_RS03255
   MetaNetX MNXR67457

30. UDP-N-acetylenolpyruvoylglucosamine reductase, EC 1.1.1.158
   H+ + NADPH + UDP-N-acetyl-3-O-(1-carboxyvinyl)-D-glucosamine -> NADP+ + UDP-N-acetylmuramate  (cytosol)
   Genes: HMPREF1204_RS10810 or WP_005788761.1
   MetaNetX MNXR55988

31. UDP-N-acetylmuramoyl-L-alanine synthetase, EC 6.3.2.8
   L-alanine + ATP + UDP-N-acetylmuramate -> ADP + H+ + phosphate + UDP-N-acetylmuramoyl-L-alanine  (cytosol)
   Genes: HMPREF1204_RS17165 or WP_005786421.1
   MetaNetX MNXR55986

32. UDP-N-acetylmuramoyl-L-alanyl-D-glutamate synthetase, EC 6.3.2.9
   ATP + D-Glutamate + UDP-N-acetylmuramoyl-L-alanine -> ADP + H+ + phosphate + UDP-N-acetylmuramoyl-L-alanyl-D-glutamate  (cytosol)
   Genes: WP_005813786.1 or HMPREF1204_RS17180
   MetaNetX MNXR5205

33. UDP-N-acetylmuramoyl-L-alanyl-D-glutamate:L-lysine ligase
   ATP + L-lysine + UDP-N-acetylmuramoyl-L-alanyl-D-glutamate <-> ADP + H+ + phosphate + UDP-N-acetylmuramoyl-L-alanyl-alpha-D-glutamyl-L-lysine  (cytosol)
   Genes: WP_032534513.1 or HMPREF1204_RS0121275

34. UDP-N-acetylmuramoyl-L-alanyl-D-glutamyl-meso-2,6-diaminopimelate synthetase, EC 6.3.2.13
   meso-2,6-Diaminoheptanedioate + ATP + UDP-N-acetylmuramoyl-L-alanyl-D-glutamate -> ADP + H+ + phosphate + UDP-N-acetylmuramoyl-L-alanyl-D-gamma-glutamyl-meso-2,6-diaminopimelate  (cytosol)
   Genes: HMPREF1204_RS17190
   MetaNetX MNXR5186

35. UDP-N-acetylmuramoyl-L-alanyl-D-glutamyl-meso-2,6-diaminopimeloyl-D-alanyl-D-alanine synthetase, EC 6.3.2.15
   D-Alanyl-D-alanine + ATP + UDP-N-acetylmuramoyl-L-alanyl-D-gamma-glutamyl-meso-2,6-diaminopimelate -> ADP + H+ + phosphate + UDP-N-acetylmuramoyl-L-alanyl-D-glutamyl-meso-2,6-diaminopimeloyl-D-alanyl-D-alanine  (cytosol)
   MetaNetX MNXR5251

36. phospho-N-acetylmuramoyl-pentapeptide-transferase (meso-2,6-diaminopimelate), EC 2.7.8.13
   Undecaprenyl phosphate + UDP-N-acetylmuramoyl-L-alanyl-D-glutamyl-meso-2,6-diaminopimeloyl-D-alanyl-D-alanine -> Undecaprenyl-diphospho-N-acetylmuramoyl-L-alanyl-D-glutamyl-meso-2,6-diaminopimeloyl-D-alanyl-D-alanine + UMP  (cytosol)
   Genes: WP_005784008.1 or HMPREF1204_RS17185
   MetaNetX MNXR4101

37. UDP-N-acetylglucosamine-N-acetylmuramyl-(pentapeptide)pyrophosphoryl-undecaprenol N-acetylglucosamine transferase, EC 2.4.1.227
   UDP-N-acetyl-alpha-D-glucosamine(2-) + Undecaprenyl-diphospho-N-acetylmuramoyl-L-alanyl-D-glutamyl-meso-2,6-diaminopimeloyl-D-alanyl-D-alanine -> H+ + Undecaprenyl-diphospho-N-acetylmuramoyl-(N-acetylglucosamine)-L-ala-D-glu-meso-2,6-diaminopimeloyl-D-ala-D-ala + UDP  (cytosol)
   Genes: HMPREF1204_RS17170 or WP_005784003.1
   MetaNetX MNXR55985

38. glutamine synthetase (uaagmda), EC 6.3.1.2
   ATP + Ammonium + Undecaprenyl-diphospho-N-acetylmuramoyl-(N-acetylglucosamine)-L-ala-D-glu-meso-2,6-diaminopimeloyl-D-ala-D-ala -> ADP + H+ + phosphate + Undecaprenyl-diphospho-N-acetylmuramoyl-(N-acetylglucosamine)-L-alanyl-D-glutaminyl-meso-2,6-diaminopimeloyl-D-alanyl-D-alanine  (cytosol)
   Genes: HMPREF1204_RS07905
   MetaNetX MNXR83021

39. Peptidoglycan subunit synthesis
   Peptidoglycan polymer (n-1 subunits) + H+ + Undecaprenyl-diphospho-N-acetylmuramoyl-(N-acetylglucosamine)-L-ala-D-glu-meso-2,6-diaminopimeloyl-D-ala-D-ala -> Peptidoglycan polymer (n subunits) + CO2 + Undecaprenyl diphosphate  (cytosol)
   Genes: HMPREF1204_RS06100
   MetaNetX MNXR67415

40. undecaprenyl-diphosphatase, EC 3.6.1.27
   H2O + Undecaprenyl diphosphate -> H+ + phosphate + Undecaprenyl phosphate  (cytosol)
   Genes: WP_005813947.1 or HMPREF1204_RS16325
   MetaNetX MNXR55989

41. UDP-N-acetylglucosamine:undecaprenylphosphate N-acetylglucosamine -1-phosphate transferase, EC 2.7.8.33
   UDP-N-acetyl-alpha-D-glucosamine(2-) + Undecaprenyl phosphate -> UMP + Undecaprenyl diphospho N-acetyl-glucosamine  (cytosol)
   Genes: HMPREF1204_RS09480 or HMPREF1204_RS0121750 or HMPREF1204_RS03255
   MetaNetX MNXR81467

42. phospho-N-acetylmuramoyl-pentapeptide-transferase (gamma-glutamate), EC 2.7.8.13
   UDP-N-acetylmuramoyl-L-alanyl-gamma-D-glutamyl-L-lysyl-D-alanyl-D-alanine + Undecaprenyl phosphate -> Undecaprenyl-diphospho-N-acetylmuramoyl-L-alanyl-gamma-D-glutamyl-L-lysyl-D-alanyl-D-alanine + UMP  (cytosol)
   Genes: HMPREF1204_RS17185 or WP_005784008.1
   MetaNetX MNXR55822

43. UDP-N-acetylglucosamine-N-acetylmuramyl-(pentapeptide)pyrophosphoryl-undecaprenol N-acetylglucosamine transferase, EC 2.4.1.227
   Undecaprenyl-diphospho-N-acetylmuramoyl-L-alanyl-gamma-D-glutamyl-L-lysyl-D-alanyl-D-alanine + UDP-N-acetyl-alpha-D-glucosamine(2-) -> H+ + Undecaprenyl-diphospho-N-acetylmuramoyl-(N-acetylglucosamine)-L-alanyl-gamma-D-glutamyl-L-lysyl-D-alanyl-D-alanine + UDP  (cytosol)
   Genes: HMPREF1204_RS17170 or WP_005784003.1
   MetaNetX MNXR55984

44. glutamine synthetase (uaaGgla), EC 6.3.1.2
   ATP + Ammonium + Undecaprenyl-diphospho-N-acetylmuramoyl-(N-acetylglucosamine)-L-alanyl-gamma-D-glutamyl-L-lysyl-D-alanyl-D-alanine -> ADP + H+ + phosphate + Undecaprenyl-diphospho-N-acetylmuramoyl-(N-acetylglucosamine)-L-alanyl-D-isoglutaminyl-L-lysyl-D-alanyl-D-alanine  (cytosol)
   Genes: HMPREF1204_RS07905
   MetaNetX MNXR83020

45. Undecaprenyl diphosphate synthase, EC 2.5.1.31
   Farnesyl diphosphate + 8 Isopentenyl diphosphate -> 8 Diphosphate + Undecaprenyl diphosphate  (cytosol)
   Genes: HMPREF1204_RS18065 or HMPREF1204_RS16500
   MetaNetX MNXR55990

46. URFGTT, EC 2.1.1.-
   2-Octaprenyl-6-methoxy-1,4-benzoquinone + S-Adenosyl-L-methionine -> 2-Octaprenyl-3-methyl-6-methoxy-1,4-benzoquinone + S-Adenosyl-L-homocysteine + H+  (cytosol)
   Genes: 1073387.4.328_13.peg
   MetaNetX MNXR56039

Genes: HMPREF1204_RS09480, HMPREF1204_RS0121750, HMPREF1204_RS03255, HMPREF1204_RS11975, WP_032534513.1, HMPREF1204_RS0121275, WP_005784008.1, HMPREF1204_RS17185, HMPREF1204_RS13995, WP_005791759.1, HMPREF1204_RS08755, 1073387.4.2519_5_4.peg, HMPREF1204_RS07905, HMPREF1204_RS12700, HMPREF1204_RS03925, HMPREF1204_RS06100, 1073387.4.4239_3.peg, HMPREF1204_RS05450, HMPREF1204_RS20550, WP_005817306.1, WP_005813018.1, HMPREF1204_RS08120, WP_005787720.1, HMPREF1204_RS03340, HMPREF1204_RS17190, HMPREF1204_RS17170, WP_005784003.1, WP_005813786.1, HMPREF1204_RS17180, HMPREF1204_RS17165, WP_005786421.1, HMPREF1204_RS10810, WP_005788761.1, WP_005813947.1, HMPREF1204_RS16325, HMPREF1204_RS18065, HMPREF1204_RS16500, 1073387.4.328_13.peg

Subsystem: Cell wall biosynthesis